AGORA2 Comamonas testosteroni NBRC 100989: Terpenoid backbone biosynthesis
Organism: Comamonas testosteroni NBRC 100989
18 reactions and 11 genes.

- Glyceraldehyde 3-phosphate + H+ + Pyruvate → CO2 + 1-deoxy-D-xylulose 5-phosphate in the cytosol. 1-deoxy-D-xylulose 5-phosphate synthase (EC 4.1.3.37), encoded by 1111078.3.4233.peg.
- 1-deoxy-D-xylulose 5-phosphate + H+ + NADPH ⇌ 2-C-methyl-D-erythritol 4-phosphate + NADP+ in the cytosol. 1-deoxy-D-xylulose reductoisomerase, reversible (EC 1.1.1.267), encoded by COMTE_RS26325.
- 2-C-methyl-D-erythritol 4-phosphate + CTP + H+ → 4-(cytidine 5-diphospho)-2-C-methyl-D-erythritol + Diphosphate in the cytosol. 2-C-methyl-D-erythritol 4-phosphate cytidylyltransferase (EC 2.7.7.60), encoded by COMTE_RS24560.
- 4-(cytidine 5-diphospho)-2-C-methyl-D-erythritol + ATP → 2-phospho-4-(cytidine 5-diphospho)-2-C-methyl-D-erythritol + ADP + H+ in the cytosol. 4-(cytidine 5-diphospho)-2-C-methyl-D-erythritol kinase (EC 2.7.1.148), encoded by COMTE_RS13005.
- 2-phospho-4-(cytidine 5-diphospho)-2-C-methyl-D-erythritol → 2-C-methyl-D-erythritol 2,4-cyclodiphosphate + CMP in the cytosol. 2-C-methyl-D-erythritol 2,4-cyclodiphosphate synthase (EC 4.6.1.12), encoded by COMTE_RS24555.
- 2-C-methyl-D-erythritol 2,4-cyclodiphosphate + NADH → 1-hydroxy-2-methyl-2-(E)-butenyl 4-diphosphate + H2O + NAD+ in the cytosol. 2C-methyl-D-erythritol 2,4 cyclodiphosphate dehydratase (EC 1.17.7.1), encoded by COMTE_RS09645.
- 1-hydroxy-2-methyl-2-(E)-butenyl 4-diphosphate + H+ + NADH → Dimethylallyl diphosphate + H2O + NAD+ in the cytosol. 1-hydroxy-2-methyl-2-(E)-butenyl 4-diphosphate reductase (dmpp) (EC 1.17.1.2), encoded by COMTE_RS23780.
- 1-hydroxy-2-methyl-2-(E)-butenyl 4-diphosphate + H+ + NADPH ⇌ Dimethylallyl diphosphate + H2O + NADP+ in the cytosol. 4-hydroxy-3-methylbut-2-enyl diphosphate reductase (NADP), reversible (EC 1.17.1.2), encoded by COMTE_RS23780.
- 1-hydroxy-2-methyl-2-(E)-butenyl 4-diphosphate + H+ + NADH → H2O + Isopentenyl diphosphate + NAD+ in the cytosol. 1-hydroxy-2-methyl-2-(E)-butenyl 4-diphosphate reductase (ipdp) (EC 1.17.1.2), encoded by COMTE_RS23780.
- 2-trans,6-trans,10-trans-geranylgeranyl diphosphate(3-) + Isopentenyl diphosphate → all-trans-Pentaprenyl diphosphate + Diphosphate in the cytosol. geranylgeranyltranstransferase (EC 2.5.1.81), encoded by COMTE_RS09315.
- Isopentenyl diphosphate + all-trans-Pentaprenyl diphosphate → all-trans-Hexaprenyl diphosphate + Diphosphate in the cytosol. trans-pentaprenyltranstransferase (EC 2.5.1.90), encoded by COMTE_RS09315.
- all-trans-Hexaprenyl diphosphate + Isopentenyl diphosphate → all-trans-Heptaprenyl diphosphate + Diphosphate in the cytosol. trans-hexaprenyltranstransferase (EC 2.5.1.30), encoded by COMTE_RS09315.
- all-trans-Heptaprenyl diphosphate + Isopentenyl diphosphate → all-trans-Octaprenyl diphosphate + Diphosphate in the cytosol. all-trans-Heptaprenyltransferase (EC 2.5.1.90), encoded by COMTE_RS09315.
- 1-hydroxy-2-methyl-2-(E)-butenyl 4-diphosphate + H+ + NADPH → H2O + Isopentenyl diphosphate + NADP+ in the cytosol. isopentenyl-diphosphateNAD(P)+ oxidoreductase (EC 1.17.1.2), encoded by COMTE_RS23780.
- 2 2-trans,6-trans,10-trans-geranylgeranyl diphosphate(3-) ⇌ Prephytoene diphosphate + Diphosphate in the cytosol. geranylgeranyltransferase (EC 2.5.1.32), encoded by COMTE_RS23595 or COMTE_RS23590.
- Prephytoene diphosphate ⇌ Phytoene + Diphosphate in the cytosol. geranylgeranyltransferase (EC 2.5.1.32), encoded by COMTE_RS23595 or COMTE_RS23590.
- Prephytoene diphosphate ⇌ 15-cis-Phytoene + Diphosphate in the cytosol. geranylgeranyltransferase (EC 2.5.1.32), encoded by COMTE_RS23590 or COMTE_RS23595.
- 4-hydroxybenzoate + all-trans-Nonaprenyl diphosphate; solanesyl diphosphate ⇌ Nonaprenyl-4-hydroxybenzoate + Diphosphate in the cytosol. solanesyl-diphosphate:4-hydroxybenzoate nonaprenyltransferase, encoded by COMTE_RS10680.

Genes: COMTE_RS13005, COMTE_RS23780, COMTE_RS26325, 1111078.3.4233.peg, COMTE_RS23595, COMTE_RS23590, COMTE_RS09315, COMTE_RS09645, COMTE_RS24555, COMTE_RS24560, COMTE_RS10680